585528.6 (emmamglass/Gardnerella_Pangenome): Drug metabolism - other enzymes
Organism: Gardnerella vaginalis ATCC 14018 = JCM 11026
5 reactions and 4 genes.
The model file names no subsystems; reactions are grouped by the subsystem or pathway that their identifiers have in BiGG, VMH, KEGG or MetaCyc, so a group may be only a fragment of its pathway.
The model names genes by KEGG entries, such as gvg:HMPREF0421_20441. These are probably homologs, not this organism's own genes.

reaction | equation | compartment | EC | gene rule | PMID
rxn11766_c: 6-Methylthiopurine 5'-Monophosphate Ribonucleotide:Diphosphate Phospho-D-Ribosyltransferase | 6-Methylmercaptopurine + PRPP <-> 6-Methylthioinosine-5'-monophosphate + PPi + H+ | cytosol | 2.4.2.8 | gvg:HMPREF0421_20441 | -
rxn11765_c: 6-Thioinosine 5'-Monophosphate:Diphosphate Phospho-D-Ribosyltransferase | Mercaptopurine + PRPP <-> 6-Thioinosine 5'-monophosphate + PPi + H+ | cytosol | 2.4.2.8 | gvg:HMPREF0421_20441 | -
rxn11768_c: 6-thioinosine 5'-monophosphate:NAD+ oxidoreductase | 6-Thioinosine 5'-monophosphate + H2O + NAD <-> 6-Thioxanthine 5'-monophosphate + NADH + H+ | cytosol | 1.1.1.205 | gvg:HMPREF0421_20943 or gvg:HMPREF0421_20803 | -
rxn11772_c: 6-Thioxanthine 5'-Monophosphate:L-Glutamine Amido-Ligase (Amp-Forming) | 6-Thioxanthine 5'-monophosphate + H2O + ATP + L-Glutamine <-> 6-Thioguanosine monophosphate + PPi + AMP + L-Glutamate + 3 H+ | cytosol | 6.3.5.2 | gvg:HMPREF0421_20578 | -
rxn11773_c: 6-Thioguanosine Monophosphate:Diphosphate Phospho-D-Ribosyltransferase | Thioguanine + PRPP <-> PPi + H+ + 6-Thioguanosine monophosphate | cytosol | 2.4.2.8 | gvg:HMPREF0421_20441 | -